585528.19 (emmamglass/bacterialvaginosis_interactions): Drug metabolism - other enzymes
Organism: Gardnerella vaginalis ATCC 14018 = JCM 11026
6 reactions and 5 genes.
The model file names no subsystems; reactions are grouped by the subsystem or pathway that their identifiers have in BiGG, VMH, KEGG or MetaCyc, so a group may be only a fragment of its pathway.
Identifiers like gvg:HMPREF0421_20441 are KEGG genes, often of other species, which seem to stand in for this genome's matching genes.

- 6-Methylmercaptopurine + PRPP <=> 6-Methylthioinosine-5'-monophosphate + PPi + H+ in the cytosol. 6-Methylthiopurine 5'-Monophosphate Ribonucleotide:Diphosphate Phospho-D-Ribosyltransferase (EC 2.4.2.8), encoded by gvg:HMPREF0421_20441.
- Mercaptopurine + PRPP <=> 6-Thioinosine 5'-monophosphate + PPi + H+ in the cytosol. 6-Thioinosine 5'-Monophosphate:Diphosphate Phospho-D-Ribosyltransferase (EC 2.4.2.8), encoded by gvg:HMPREF0421_20441.
- 6-Thioinosine 5'-monophosphate + H2O + NAD <=> 6-Thioxanthine 5'-monophosphate + NADH + H+ in the cytosol. 6-thioinosine 5'-monophosphate:NAD+ oxidoreductase (EC 1.1.1.205), encoded by gvg:HMPREF0421_20803 or gvg:HMPREF0421_20943.
- 6-Thioxanthine 5'-monophosphate + H2O + ATP + L-Glutamine <=> 6-Thioguanosine monophosphate + PPi + AMP + L-Glutamate + 3 H+ in the cytosol. 6-Thioxanthine 5'-Monophosphate:L-Glutamine Amido-Ligase (Amp-Forming) (EC 6.3.5.2), encoded by gvg:HMPREF0421_20578.
- Thioguanine + PRPP <=> PPi + H+ + 6-Thioguanosine monophosphate in the cytosol. 6-Thioguanosine Monophosphate:Diphosphate Phospho-D-Ribosyltransferase (EC 2.4.2.8), encoded by gvg:HMPREF0421_20441.
- 5-FU + Ribose 1-phosphate => 5-Fluorouridine + Phosphate in the cytosol. 5-fluorouridine:phosphate alpha-D-ribosyltransferase (EC 2.4.2.3), encoded by psyt:DSAG12_03462.

Genes: gvg:HMPREF0421_20578, gvg:HMPREF0421_20803, gvg:HMPREF0421_20943, gvg:HMPREF0421_20441, psyt:DSAG12_03462